D-Glutamine and D-glutamate metabolism in Anaplasma centrale (strain Israel)
Subsystem of Path2Models BMID000000140278, a genome-scale metabolic model of Anaplasma centrale (strain Israel). It holds 5 reactions and 6 genes.
The model assigns no subsystems; reactions are grouped by the KEGG pathway of their KEGG reaction, so a group may be only a fragment of its pathway. Arrows are two-way because the pipeline did not curate directions.

1. UDP-N-acetylmuramoyl-L-alanine:D-glutamate ligase(ADP-forming), EC 6.3.2.9
   H(+) + ADP + phosphate + UDP-N-acetylmuramoyl-L-alanyl-D-glutamate(4-) ⇌ UDP-N-acetylmuramoyl-L-alaninate(3-) + ATP + D-glutamate  (intracellular)
   Genes: ACIS_01050

2. UDP-N-acetylmuramate:L-alanine ligase (ADP-forming), EC 6.3.2.8
   H(+) + UDP-N-acetylmuramoyl-L-alaninate(3-) + ADP + phosphate ⇌ ATP + L-alanine zwitterion + UDP-N-acetyl-alpha-D-muramate  (intracellular)
   Genes: ACIS_00011

3. L-Glutamine amidohydrolase, EC 1.4.1.13, 1.4.7.1, 3.5.1.2, 3.5.1.38, 4.3.3.6, 6.3.5.4, 6.3.5.5
   H2O + L-glutamine zwitterion ⇌ NH4(+) + L-glutamate  (intracellular)
   Genes: ACIS_00194 or ACIS_01066

4. L-glutamate:NAD+ oxidoreductase (deaminating), EC 1.4.1.2, 1.4.1.3, 1.4.1.4
   H2O + NAD(+) + L-glutamate ⇌ H(+) + NADH(2-) + NH4(+) + 2-oxoglutarate  (intracellular)
   Genes: ACIS_00825 or ACIS_00791

5. L-Glutamate:NADP+ oxidoreductase (deaminating), EC 1.4.1.13, 1.4.1.2, 1.4.1.3, 1.4.1.4
   H2O + NADP(+) + L-glutamate ⇌ H(+) + NH4(+) + 2-oxoglutarate + NADPH  (intracellular)
   Genes: ACIS_00791 or ACIS_00825

Genes: ACIS_00825, ACIS_00791, ACIS_00011, ACIS_01050, ACIS_00194, ACIS_01066